Transport in Lacticaseibacillus paracasei NRIC 1917
Subsystem of Lactobacillus paracasei NRIC 1917 (Tjmoutinho/Lactobacillus), a genome-scale metabolic model of Lacticaseibacillus paracasei NRIC 1917. It holds 110 reactions and 114 genes.
The model file names no subsystems; reactions are grouped by the subsystem or pathway that their identifiers have in BiGG, VMH, KEGG or MetaCyc, so a group may be only a fragment of its pathway.

reaction | equation | compartment | EC | gene rule | PMID
rxn10118_c: hydrogenase (ubiquinone-8: 2 protons) | 2 H+ [cytosol] + H2 [cytosol] + Ubiquinone-8 [cytosol] -> 2 H+ [extracellular] + Ubiquinol-8 [cytosol] | several | 1.18.99.1 | 1435039_._3_._peg_._468 or 1435039_._3_._peg_._469 or 1435039_._3_._peg_._967 | -
rxn05614_c: L-methionine R-oxide transport via ABC system | H2O [cytosol] + ATP [cytosol] + L-methionine R-oxide [extracellular] -> ADP [cytosol] + Phosphate [cytosol] + H+ [cytosol] + L-methionine R-oxide [cytosol] | several | - | (1435039_._3_._peg_._1458 or 1435039_._3_._peg_._1536 or 1435039_._3_._peg_._2792) and 1435039_._3_._peg_._1460 | -
rxn10344_c: Lead (Pb+2) ABC transporter | H2O [cytosol] + ATP [cytosol] + Pb [cytosol] -> ADP [cytosol] + Phosphate [cytosol] + H+ [cytosol] + Pb [extracellular] | several | - | 1435039_._3_._peg_._2207 or 1435039_._3_._peg_._399 or 1435039_._3_._peg_._531 | -
rxn05582_c: glycine transport in/out via proton symport | Glycine [extracellular] + H+ [extracellular] <-> Glycine [cytosol] + H+ [cytosol] | several | 2.A.3.1.- | 1435039_._3_._peg_._1637 | -
rxn05542_c: oligopeptide-transporting ATPase | H2O [cytosol] + ATP [cytosol] + L-alanylglycine [extracellular] -> ADP [cytosol] + Phosphate [cytosol] + H+ [cytosol] + L-alanylglycine [cytosol] | several | 3.6.3.23, 3.A.1.5.- | (1435039_._3_._peg_._1134 or 1435039_._3_._peg_._116 or 1435039_._3_._peg_._2343) or (1435039_._3_._peg_._1136 or 1435039_._3_._peg_._119 or 1435039_._3_._peg_._2345) or (1435039_._3_._peg_._1135 or 1435039_._3_._peg_._117 or 1435039_._3_._peg_._2342) or (1435039_._3_._peg_._1138 or 1435039_._3_._peg_._1490 or 1435039_._3_._peg_._183 or 1435039_._3_._peg_._2346 or 1435039_._3_._peg_._2928 or 1435039_._3_._peg_._582) | -
rxn05545_c: Dipeptide transport via ABC system (ala-thr) | H2O [cytosol] + ATP [cytosol] + ala-L-Thr-L [extracellular] -> ADP [cytosol] + Phosphate [cytosol] + H+ [cytosol] + ala-L-Thr-L [cytosol] | several | 3.A.1.5.- | (1435039_._3_._peg_._1134 or 1435039_._3_._peg_._116 or 1435039_._3_._peg_._2343) or (1435039_._3_._peg_._1136 or 1435039_._3_._peg_._119 or 1435039_._3_._peg_._2345) or (1435039_._3_._peg_._1135 or 1435039_._3_._peg_._117 or 1435039_._3_._peg_._2342) or (1435039_._3_._peg_._1138 or 1435039_._3_._peg_._1490 or 1435039_._3_._peg_._183 or 1435039_._3_._peg_._2346 or 1435039_._3_._peg_._2928 or 1435039_._3_._peg_._582) | -
rxn05541_c: Dipeptide transport via ABC system (ala-glu) | H2O [cytosol] + ATP [cytosol] + ala-L-glu-L [extracellular] -> ADP [cytosol] + Phosphate [cytosol] + H+ [cytosol] + ala-L-glu-L [cytosol] | several | 3.A.1.5.- | (1435039_._3_._peg_._1134 or 1435039_._3_._peg_._116 or 1435039_._3_._peg_._2343) or (1435039_._3_._peg_._1136 or 1435039_._3_._peg_._119 or 1435039_._3_._peg_._2345) or (1435039_._3_._peg_._1135 or 1435039_._3_._peg_._117 or 1435039_._3_._peg_._2342) or (1435039_._3_._peg_._1138 or 1435039_._3_._peg_._1490 or 1435039_._3_._peg_._183 or 1435039_._3_._peg_._2346 or 1435039_._3_._peg_._2928 or 1435039_._3_._peg_._582) | -
rxn05647_c: salicin transport via PEP:Pyr PTS | Phosphoenolpyruvate [cytosol] + Salicin [extracellular] <-> Pyruvate [cytosol] + Salicin-6P [cytosol] | several | - | (1435039_._3_._peg_._1556 or 1435039_._3_._peg_._949) and (1435039_._3_._peg_._1556 or 1435039_._3_._peg_._949) and (1435039_._3_._peg_._1556 or 1435039_._3_._peg_._949) and 1435039_._3_._peg_._2192 | -
rxn05569_c: D-glucosamine transport via PEP:Pyr PTS | Phosphoenolpyruvate [cytosol] + GLUM [extracellular] <-> Pyruvate [cytosol] + D-Glucosamine phosphate [cytosol] | several | - | 1435039_._3_._peg_._2192 | -
rxn05560_c: D-fructose transport via PEP:Pyr PTS | Phosphoenolpyruvate [cytosol] + D-Fructose [extracellular] <-> Pyruvate [cytosol] + D-fructose-1-phosphate [cytosol] | several | - | 1435039_._3_._peg_._1247 and 1435039_._3_._peg_._1247 and 1435039_._3_._peg_._1247 and 1435039_._3_._peg_._2192 | -
rxn05617_c: mannitol transport via PEP:Pyr PTS | Phosphoenolpyruvate [cytosol] + D-Mannitol [extracellular] <-> Pyruvate [cytosol] + D-mannitol-1-phosphate [cytosol] | several | - | (1435039_._3_._peg_._2759 or 1435039_._3_._peg_._335) and (1435039_._3_._peg_._2759 or 1435039_._3_._peg_._335) and (1435039_._3_._peg_._2759 or 1435039_._3_._peg_._337) and 1435039_._3_._peg_._2192 | -
rxn05607_c: maltose transport via PEP:Pyr PTS | Phosphoenolpyruvate [cytosol] + Maltose [extracellular] <-> Pyruvate [cytosol] + maltose-6-phosphate [cytosol] | several | - | 1435039_._3_._peg_._2192 and 1435039_._3_._peg_._836 and 1435039_._3_._peg_._836 | -
rxn05655_c: sucrose transport via PEP:Pyr PTS | Phosphoenolpyruvate [cytosol] + Sucrose [extracellular] <-> Pyruvate [cytosol] + 6-Phosphosucrose [cytosol] | several | - | 1435039_._3_._peg_._1058 and 1435039_._3_._peg_._1058 and 1435039_._3_._peg_._2192 | -
rxn05567_c: Galactitol transport via PEP:Pyr PTS | Phosphoenolpyruvate [cytosol] + Dulcose [extracellular] <-> Pyruvate [cytosol] + Galactitol 1-phosphate [cytosol] | several | - | (1435039_._3_._peg_._2876 or 1435039_._3_._peg_._819) and 1435039_._3_._peg_._2192 | -
rxn05485_c: N-Acetyl-D-glucosamine transport via PEP:Pyr PTS | Phosphoenolpyruvate [cytosol] + N-Acetyl-D-glucosamine [extracellular] <-> Pyruvate [cytosol] + N-Acetyl-D-glucosamine 6-phosphate [cytosol] | several | - | 1435039_._3_._peg_._2192 | -
rxn05501_c: arbutin transport via PEP:Pyr PTS | Phosphoenolpyruvate [cytosol] + Ursin [extracellular] <-> Pyruvate [cytosol] + Arbutin-6P [cytosol] | several | - | (1435039_._3_._peg_._1556 or 1435039_._3_._peg_._949) and (1435039_._3_._peg_._1556 or 1435039_._3_._peg_._949) and (1435039_._3_._peg_._1556 or 1435039_._3_._peg_._949) and 1435039_._3_._peg_._2192 | -
rxn10865_c: Lactose transport via PEP:Pyr PTS | Phosphoenolpyruvate [cytosol] + LACT [extracellular] <-> Pyruvate [cytosol] + Lactose-6-phosphate [cytosol] | several | - | 1435039_._3_._peg_._2613 or 1435039_._3_._peg_._2615 or 1435039_._3_._peg_._2613 | -
rxn10184_c: D-sorbitol transport via PEP:Pyr PTS | Phosphoenolpyruvate [cytosol] + Sorbitol [extracellular] <-> Pyruvate [cytosol] + Sorbitol 6-phosphate [cytosol] | several | - | (1435039_._3_._peg_._272 or 1435039_._3_._peg_._2872) and 1435039_._3_._peg_._2192 and 1435039_._3_._peg_._274 | -
rxn05610_c: D-mannose transport via PEP:Pyr PTS | Phosphoenolpyruvate [cytosol] + D-Mannose [extracellular] <-> Pyruvate [cytosol] + D-mannose-6-phosphate [cytosol] | several | - | 1435039_._3_._peg_._294 or ((1435039_._3_._peg_._2781 or 1435039_._3_._peg_._292) and 1435039_._3_._peg_._2192 and 1435039_._3_._peg_._292 and 1435039_._3_._peg_._293) | -
rxn05226_c: D-glucose transport via PEP:Pyr PTS | D-Glucose [extracellular] + Phosphoenolpyruvate [cytosol] <-> Pyruvate [cytosol] + D-glucose-6-phosphate [cytosol] | several | - | 1435039_._3_._peg_._2192 or (1435039_._3_._peg_._836 and 1435039_._3_._peg_._836) | -
rxn02005_c: trehalose transport via PEP:Pyr PTS | Phosphoenolpyruvate [cytosol] + TRHL [extracellular] <-> Pyruvate [cytosol] + Trehalose 6-phosphate [cytosol] | several | - | 1435039_._3_._peg_._2192 and 1435039_._3_._peg_._2704 and 1435039_._3_._peg_._2704 | -
rxn05518_c: cellobiose transport via PEP:Pyr PTS | Phosphoenolpyruvate [cytosol] + CELB [extracellular] <-> Pyruvate [cytosol] + cellobiose 6-phoshate [cytosol] | several | - | ((1435039_._3_._peg_._1093 or 1435039_._3_._peg_._2172 or 1435039_._3_._peg_._2823 or 1435039_._3_._peg_._303 or 1435039_._3_._peg_._788) and (1435039_._3_._peg_._1097 or 1435039_._3_._peg_._2174 or 1435039_._3_._peg_._2824 or 1435039_._3_._peg_._306 or 1435039_._3_._peg_._782)) or (1435039_._3_._peg_._2171 or 1435039_._3_._peg_._2825 or 1435039_._3_._peg_._304 or 1435039_._3_._peg_._787 or 1435039_._3_._peg_._897) | -
rxn05516_c: Cadmium-translocating P-type ATPase | H2O [cytosol] + ATP [cytosol] + Cd2+ [cytosol] -> ADP [cytosol] + Phosphate [cytosol] + H+ [cytosol] + Cd2+ [extracellular] | several | 3.6.3.3, 3.6.3.46, 3.A.3.-.- | 1435039_._3_._peg_._2207 or 1435039_._3_._peg_._399 or 1435039_._3_._peg_._531 | -
rxn05158_c: ATP phosphohydrolase (glycerol-3-phosphate-importing) | H2O [cytosol] + ATP [cytosol] + Glycerol-3-phosphate [extracellular] -> ADP [cytosol] + Phosphate [cytosol] + H+ [cytosol] + Glycerol-3-phosphate [cytosol] | several | 3.6.3.20, 7.6.2.j | 1435039_._3_._peg_._219 or 1435039_._3_._peg_._221 or 1435039_._3_._peg_._220 | -
rxn05319_c: H2Ot5 | H2O [cytosol] -> H2O [extracellular] | several | - | - | -
rxn05539_c: oligopeptide-transporting ATPase | H2O [cytosol] + ATP [cytosol] + Cys-Gly [extracellular] -> ADP [cytosol] + Phosphate [cytosol] + H+ [cytosol] + Cys-Gly [cytosol] | several | 3.6.3.23, 3.A.1.5.- | (1435039_._3_._peg_._1134 or 1435039_._3_._peg_._116 or 1435039_._3_._peg_._2343) or (1435039_._3_._peg_._1136 or 1435039_._3_._peg_._119 or 1435039_._3_._peg_._2345) or (1435039_._3_._peg_._1135 or 1435039_._3_._peg_._117 or 1435039_._3_._peg_._2342) or (1435039_._3_._peg_._1138 or 1435039_._3_._peg_._1490 or 1435039_._3_._peg_._183 or 1435039_._3_._peg_._2346 or 1435039_._3_._peg_._2928 or 1435039_._3_._peg_._582) | -
rxn05571_c: D-gluconate transport via proton symport, reversible | H+ [extracellular] + GLCN [extracellular] <-> H+ [cytosol] + GLCN [cytosol] | several | - | 1435039_._3_._peg_._604 | -
rxn05466_c: Ammonia transport via diffusion | NH3 [extracellular] <-> NH3 [cytosol] | several | - | 1435039_._3_._peg_._2594 | -
rxn05585_c: hexanesulfonate transport via ABC system | H2O [cytosol] + ATP [cytosol] + hexanesulfonate [extracellular] -> ADP [cytosol] + Phosphate [cytosol] + H+ [cytosol] + hexanesulfonate [cytosol] | several | - | 1435039_._3_._peg_._1994 | -
rxn05555_c: iron (II) transport via ABC system | H2O [cytosol] + ATP [cytosol] + Fe2+ [extracellular] -> ADP [cytosol] + Phosphate [cytosol] + H+ [cytosol] + Fe2+ [cytosol] | several | - | 1435039_._3_._peg_._2398 | -
rxn05535_c: oligopeptide-transporting ATPase | H2O [cytosol] + ATP [cytosol] + Gly-Met [extracellular] -> ADP [cytosol] + Phosphate [cytosol] + H+ [cytosol] + Gly-Met [cytosol] | several | 3.6.3.23, 3.A.1.5.- | (1435039_._3_._peg_._1134 or 1435039_._3_._peg_._116 or 1435039_._3_._peg_._2343) or (1435039_._3_._peg_._1136 or 1435039_._3_._peg_._119 or 1435039_._3_._peg_._2345) or (1435039_._3_._peg_._1135 or 1435039_._3_._peg_._117 or 1435039_._3_._peg_._2342) or (1435039_._3_._peg_._1138 or 1435039_._3_._peg_._1490 or 1435039_._3_._peg_._183 or 1435039_._3_._peg_._2346 or 1435039_._3_._peg_._2928 or 1435039_._3_._peg_._582) | -
rxn05145_c: phosphate-transporting ATPase | H2O [cytosol] + ATP [cytosol] + Phosphate [extracellular] <-> ADP [cytosol] + 2 Phosphate [cytosol] + H+ [cytosol] | several | 3.6.3.27, 3.A.1.7.-, 7.3.2.1 | (1435039_._3_._peg_._1400 or 1435039_._3_._peg_._1843) and (1435039_._3_._peg_._1846 or 1435039_._3_._peg_._1847) and 1435039_._3_._peg_._1844 and 1435039_._3_._peg_._1845 | -
rxn05219_c: nonpolar-amino-acid-transporting ATPase | H2O [cytosol] + ATP [cytosol] + L-Methionine [extracellular] -> ADP [cytosol] + Phosphate [cytosol] + L-Methionine [cytosol] + H+ [cytosol] | several | 3.6.3.22 | (1435039_._3_._peg_._1458 or 1435039_._3_._peg_._1536 or 1435039_._3_._peg_._2792) and 1435039_._3_._peg_._1460 | -
rxn10113_c: cytochrome oxidase bo3 (ubiquinol-8: 2.5 protons) | 0.5 O2 [cytosol] + 2.5 H+ [cytosol] + Ubiquinol-8 [cytosol] -> H2O [cytosol] + 2.5 H+ [extracellular] + Ubiquinone-8 [cytosol] | several | - | (1435039_._3_._peg_._468 or 1435039_._3_._peg_._469 or 1435039_._3_._peg_._966) and (1435039_._3_._peg_._468 or 1435039_._3_._peg_._469 or 1435039_._3_._peg_._967) | -
rxn05184_c: Choline ABC transport | H2O [cytosol] + ATP [cytosol] + Choline sulfate [extracellular] -> ADP [cytosol] + Phosphate [cytosol] + H+ [cytosol] + Choline sulfate [cytosol] | several | - | 1435039_._3_._peg_._403 | -
rxn05150_c: zinc transport via ABC system | H2O [cytosol] + ATP [cytosol] + Zn2+ [extracellular] -> ADP [cytosol] + Phosphate [cytosol] + Zn2+ [cytosol] + H+ [cytosol] | several | 3.A.1.15.-, 7.2.2.s | 1435039_._3_._peg_._602 | -
rxn05159_c: choline transport via ABC system | H2O [cytosol] + ATP [cytosol] + Choline [extracellular] -> ADP [cytosol] + Phosphate [cytosol] + H+ [cytosol] + Choline [cytosol] | several | - | 1435039_._3_._peg_._403 | -
rxn05533_c: oligopeptide-transporting ATPase | H2O [cytosol] + ATP [cytosol] + ala-L-asp-L [extracellular] -> ADP [cytosol] + Phosphate [cytosol] + H+ [cytosol] + ala-L-asp-L [cytosol] | several | 3.6.3.23, 3.A.1.5.- | (1435039_._3_._peg_._1134 or 1435039_._3_._peg_._116 or 1435039_._3_._peg_._2343) or (1435039_._3_._peg_._1136 or 1435039_._3_._peg_._119 or 1435039_._3_._peg_._2345) or (1435039_._3_._peg_._1135 or 1435039_._3_._peg_._117 or 1435039_._3_._peg_._2342) or (1435039_._3_._peg_._1138 or 1435039_._3_._peg_._1490 or 1435039_._3_._peg_._183 or 1435039_._3_._peg_._2346 or 1435039_._3_._peg_._2928 or 1435039_._3_._peg_._582) | -
rxn05612_c: melibiose transport in via symport | H+ [extracellular] + Melibiose [extracellular] <-> H+ [cytosol] + Melibiose [cytosol] | several | - | 1435039_._3_._peg_._2403 | -
rxn05552_c: ethanesulfonate transport via ABC system | H2O [cytosol] + ATP [cytosol] + ethanesulfonate [extracellular] -> ADP [cytosol] + Phosphate [cytosol] + H+ [cytosol] + ethanesulfonate [cytosol] | several | - | 1435039_._3_._peg_._1994 | -
rxn05172_c: ATP phosphohydrolase (taurine-importing) | H2O [cytosol] + ATP [cytosol] + Taurine [extracellular] -> ADP [cytosol] + Phosphate [cytosol] + H+ [cytosol] + Taurine [cytosol] | several | 3.6.3.36, 3.A.1.17.- | 1435039_._3_._peg_._1994 | -
rxn12850_c: Gly-Phe ABC transporters | H2O [cytosol] + ATP [cytosol] + Gly-Phe [extracellular] -> ADP [cytosol] + Phosphate [cytosol] + H+ [cytosol] + Gly-Phe [cytosol] | several | 3.A.1.5.- | (1435039_._3_._peg_._1134 or 1435039_._3_._peg_._116 or 1435039_._3_._peg_._2343) or (1435039_._3_._peg_._1136 or 1435039_._3_._peg_._119 or 1435039_._3_._peg_._2345) or (1435039_._3_._peg_._1135 or 1435039_._3_._peg_._117 or 1435039_._3_._peg_._2342) or (1435039_._3_._peg_._1138 or 1435039_._3_._peg_._1490 or 1435039_._3_._peg_._183 or 1435039_._3_._peg_._2346 or 1435039_._3_._peg_._2928 or 1435039_._3_._peg_._582) | -
rxn05649_c: D-serine transport via proton symport | H+ [extracellular] + D-Serine [extracellular] <-> H+ [cytosol] + D-Serine [cytosol] | several | 2.A.3.1.- | 1435039_._3_._peg_._1637 | -
rxn05307_c: SERt2 | L-Serine [extracellular] + H+ [extracellular] <-> L-Serine [cytosol] + H+ [cytosol] | several | 2.A.42.-.- | 1435039_._3_._peg_._1637 | -
rxn05183_c: D-methionine transport via ABC system | H2O [cytosol] + ATP [cytosol] + D-Methionine [extracellular] -> ADP [cytosol] + Phosphate [cytosol] + H+ [cytosol] + D-Methionine [cytosol] | several | 7.4.2.j | (1435039_._3_._peg_._1458 or 1435039_._3_._peg_._1536 or 1435039_._3_._peg_._2792) and 1435039_._3_._peg_._1460 | -
rxn05193_c: Butyro-betaine ABC transport | H2O [cytosol] + ATP [cytosol] + Butyro-betaine [extracellular] -> ADP [cytosol] + Phosphate [cytosol] + H+ [cytosol] + Butyro-betaine [cytosol] | several | - | (1435039_._3_._peg_._1021 or 1435039_._3_._peg_._737) and (1435039_._3_._peg_._1022 or 1435039_._3_._peg_._737) and (1435039_._3_._peg_._1023 or 1435039_._3_._peg_._738) | -
rxn12848_c: Gly-Cys ABC transporters | H2O [cytosol] + ATP [cytosol] + Gly-Cys [extracellular] -> ADP [cytosol] + Phosphate [cytosol] + H+ [cytosol] + Gly-Cys [cytosol] | several | 3.A.1.5.- | (1435039_._3_._peg_._1134 or 1435039_._3_._peg_._116 or 1435039_._3_._peg_._2343) or (1435039_._3_._peg_._1136 or 1435039_._3_._peg_._119 or 1435039_._3_._peg_._2345) or (1435039_._3_._peg_._1135 or 1435039_._3_._peg_._117 or 1435039_._3_._peg_._2342) or (1435039_._3_._peg_._1138 or 1435039_._3_._peg_._1490 or 1435039_._3_._peg_._183 or 1435039_._3_._peg_._2346 or 1435039_._3_._peg_._2928 or 1435039_._3_._peg_._582) | -
rxn05202_c: Xanthine ion-coupled transport | H+ [extracellular] + XAN [extracellular] <-> H+ [cytosol] + XAN [cytosol] | several | 2.A.40.-.- | 1435039_._3_._peg_._1571 | -
rxn05547_c: oligopeptide-transporting ATPase | H2O [cytosol] + ATP [cytosol] + Gly-Gln [extracellular] -> ADP [cytosol] + Phosphate [cytosol] + H+ [cytosol] + Gly-Gln [cytosol] | several | 3.6.3.23, 3.A.1.5.- | (1435039_._3_._peg_._1134 or 1435039_._3_._peg_._116 or 1435039_._3_._peg_._2343) or (1435039_._3_._peg_._1136 or 1435039_._3_._peg_._119 or 1435039_._3_._peg_._2345) or (1435039_._3_._peg_._1135 or 1435039_._3_._peg_._117 or 1435039_._3_._peg_._2342) or (1435039_._3_._peg_._1138 or 1435039_._3_._peg_._1490 or 1435039_._3_._peg_._183 or 1435039_._3_._peg_._2346 or 1435039_._3_._peg_._2928 or 1435039_._3_._peg_._582) | -
rxn05645_c: riboflavin transport in via proton symport | H+ [extracellular] + Riboflavin [extracellular] <-> H+ [cytosol] + Riboflavin [cytosol] | several | - | 1435039_._3_._peg_._1271 | -
rxn05608_c: ATP phosphohydrolase (disaccharide-importing) | H2O [cytosol] + ATP [cytosol] + Amylotriose [extracellular] -> ADP [cytosol] + Phosphate [cytosol] + H+ [cytosol] + Amylotriose [cytosol] | several | 3.6.3.18 | 1435039_._3_._peg_._1768 | -
rxn05494_c: D-alanine transport via proton symport | H+ [extracellular] + D-Alanine [extracellular] <-> H+ [cytosol] + D-Alanine [cytosol] | several | 2.A.3.1.- | 1435039_._3_._peg_._1637 or 1435039_._3_._peg_._1637 | -
rxn05549_c: monosaccharide-transporting ATPase | H2O [cytosol] + ATP [cytosol] + Thyminose [extracellular] -> ADP [cytosol] + Phosphate [cytosol] + H+ [cytosol] + Thyminose [cytosol] | several | 3.6.3.17 | (1435039_._3_._peg_._265 or 1435039_._3_._peg_._2913) and (1435039_._3_._peg_._266 or 1435039_._3_._peg_._2912) and (1435039_._3_._peg_._267 or 1435039_._3_._peg_._2911) | -
rxn05170_c: Maltose-ABC transport | H2O [cytosol] + ATP [cytosol] + Maltose [extracellular] -> ADP [cytosol] + Phosphate [cytosol] + H+ [cytosol] + Maltose [cytosol] | several | 3.6.3.18, 3.6.3.19, 3.A.1.1.- | 1435039_._3_._peg_._1768 | -
rxn05594_c: Isethionate transport via ABC system | H2O [cytosol] + ATP [cytosol] + Isethionate [extracellular] -> ADP [cytosol] + Phosphate [cytosol] + H+ [cytosol] + Isethionate [cytosol] | several | - | 1435039_._3_._peg_._1994 | -
rxn05512_c: butanesulfonate transport via ABC system | H2O [cytosol] + ATP [cytosol] + butanesulfonate [extracellular] -> ADP [cytosol] + Phosphate [cytosol] + H+ [cytosol] + butanesulfonate [cytosol] | several | - | 1435039_._3_._peg_._1994 | -
rxn09674_c: L-lysine reversible transport via proton symport | L-Lysine [extracellular] + H+ [extracellular] <-> L-Lysine [cytosol] + H+ [cytosol] | several | - | 1435039_._3_._peg_._179 or 1435039_._3_._peg_._2741 | -
rxn05181_c: Glycine betaine transport via ABC system | H2O [cytosol] + ATP [cytosol] + BET [extracellular] -> ADP [cytosol] + Phosphate [cytosol] + H+ [cytosol] + BET [cytosol] | several | 3.A.1.12.- | ((1435039_._3_._peg_._1021 or 1435039_._3_._peg_._737) and (1435039_._3_._peg_._1022 or 1435039_._3_._peg_._737) and (1435039_._3_._peg_._1023 or 1435039_._3_._peg_._738)) or (1435039_._3_._peg_._1023 or 1435039_._3_._peg_._738) | -
rxn12851_c: Gly-Try ABC transporters | H2O [cytosol] + ATP [cytosol] + Gly-Tyr [extracellular] -> ADP [cytosol] + Phosphate [cytosol] + H+ [cytosol] + Gly-Tyr [cytosol] | several | 3.A.1.5.- | (1435039_._3_._peg_._1134 or 1435039_._3_._peg_._116 or 1435039_._3_._peg_._2343) or (1435039_._3_._peg_._1136 or 1435039_._3_._peg_._119 or 1435039_._3_._peg_._2345) or (1435039_._3_._peg_._1135 or 1435039_._3_._peg_._117 or 1435039_._3_._peg_._2342) or (1435039_._3_._peg_._1138 or 1435039_._3_._peg_._1490 or 1435039_._3_._peg_._183 or 1435039_._3_._peg_._2346 or 1435039_._3_._peg_._2928 or 1435039_._3_._peg_._582) | -
rxn05195_c: ATP phosphohydrolase (ferric-ion-transporting) | H2O [cytosol] + ATP [cytosol] + fe3 [extracellular] -> ADP [cytosol] + Phosphate [cytosol] + H+ [cytosol] + fe3 [cytosol] | several | 3.6.3.30, 7.2.2.e | - | -
rxn05209_c: Proton sodium antiport | H+ [cytosol] + Na+ [extracellular] <-> H+ [extracellular] + Na+ [cytosol] | several | - | 1435039_._3_._peg_._2546 or 1435039_._3_._peg_._2642 or 1435039_._3_._peg_._2642 | -
rxn05618_c: manganese transport in via proton symport | Mn2+ [extracellular] + H+ [extracellular] -> Mn2+ [cytosol] + H+ [cytosol] | several | 2.A.55.-.- | 1435039_._3_._peg_._1951 or 1435039_._3_._peg_._444 or 1435039_._3_._peg_._857 or 1435039_._3_._peg_._887 | -
rxn10474_c: cobalt transport in/out via permease (no H+) | Co2+ [cytosol] <-> Co2+ [extracellular] | several | - | 1435039_._3_._peg_._1818 or 1435039_._3_._peg_._2529 or 1435039_._3_._peg_._449 | -
rxn05504_c: arsenobetaine transport in via ABC system | H2O [cytosol] + ATP [cytosol] + ARSENOBETAINE [extracellular] -> ADP [cytosol] + Phosphate [cytosol] + H+ [cytosol] + ARSENOBETAINE [cytosol] | several | - | (1435039_._3_._peg_._1021 or 1435039_._3_._peg_._737) and (1435039_._3_._peg_._1022 or 1435039_._3_._peg_._737) and (1435039_._3_._peg_._1023 or 1435039_._3_._peg_._738) | -
rxn05613_c: L-methionine S-oxide transport via ABC system | H2O [cytosol] + ATP [cytosol] + L-Methionine S-oxide [extracellular] -> ADP [cytosol] + Phosphate [cytosol] + H+ [cytosol] + L-Methionine S-oxide [cytosol] | several | - | (1435039_._3_._peg_._1458 or 1435039_._3_._peg_._1536 or 1435039_._3_._peg_._2792) and 1435039_._3_._peg_._1460 | -
rxn10343_c: Mercury (Hg+2) ABC transporter | H2O [cytosol] + ATP [cytosol] + Hg2+ [cytosol] -> ADP [cytosol] + Phosphate [cytosol] + H+ [cytosol] + Hg2+ [extracellular] | several | - | 1435039_._3_._peg_._2207 or 1435039_._3_._peg_._399 or 1435039_._3_._peg_._531 | -
rxn05544_c: oligopeptide-transporting ATPase | H2O [cytosol] + ATP [cytosol] + Ala-Leu [extracellular] -> ADP [cytosol] + Phosphate [cytosol] + H+ [cytosol] + Ala-Leu [cytosol] | several | 3.6.3.23, 3.A.1.5.- | (1435039_._3_._peg_._1134 or 1435039_._3_._peg_._116 or 1435039_._3_._peg_._2343) or (1435039_._3_._peg_._1136 or 1435039_._3_._peg_._119 or 1435039_._3_._peg_._2345) or (1435039_._3_._peg_._1135 or 1435039_._3_._peg_._117 or 1435039_._3_._peg_._2342) or (1435039_._3_._peg_._1138 or 1435039_._3_._peg_._1490 or 1435039_._3_._peg_._183 or 1435039_._3_._peg_._2346 or 1435039_._3_._peg_._2928 or 1435039_._3_._peg_._582) | -
rxn05599_c: cysteate transport via ABC system | H2O [cytosol] + ATP [cytosol] + L-Cysteate [extracellular] -> ADP [cytosol] + Phosphate [cytosol] + H+ [cytosol] + L-Cysteate [cytosol] | several | - | 1435039_._3_._peg_._1994 | -
rxn05537_c: oligopeptide-transporting ATPase | H2O [cytosol] + ATP [cytosol] + gly-asp-L [extracellular] -> ADP [cytosol] + Phosphate [cytosol] + H+ [cytosol] + gly-asp-L [cytosol] | several | 3.6.3.23 | (1435039_._3_._peg_._1134 or 1435039_._3_._peg_._116 or 1435039_._3_._peg_._2343) or (1435039_._3_._peg_._1136 or 1435039_._3_._peg_._119 or 1435039_._3_._peg_._2345) or (1435039_._3_._peg_._1135 or 1435039_._3_._peg_._117 or 1435039_._3_._peg_._2342) or (1435039_._3_._peg_._1138 or 1435039_._3_._peg_._1490 or 1435039_._3_._peg_._183 or 1435039_._3_._peg_._2346 or 1435039_._3_._peg_._2928 or 1435039_._3_._peg_._582) | -
rxn05620_c: MOPS transport via ABC system | H2O [cytosol] + ATP [cytosol] + MOPS [extracellular] -> ADP [cytosol] + Phosphate [cytosol] + H+ [cytosol] + MOPS [cytosol] | several | - | 1435039_._3_._peg_._1994 | -
rxn10806_c: cytochrome oxidase bd (menaquinol-8: 2 protons) | 0.5 O2 [cytosol] + 2 H+ [cytosol] + Menaquinol 8 [cytosol] -> H2O [cytosol] + 2 H+ [extracellular] + Menaquinone 8 [cytosol] | several | - | (1435039_._3_._peg_._468 or 1435039_._3_._peg_._469 or 1435039_._3_._peg_._967) or (1435039_._3_._peg_._468 or 1435039_._3_._peg_._469 or 1435039_._3_._peg_._966) | -
rxn05192_c: Crotono-betaine ABC transport | H2O [cytosol] + ATP [cytosol] + crotonobetaine [extracellular] -> ADP [cytosol] + Phosphate [cytosol] + H+ [cytosol] + crotonobetaine [cytosol] | several | - | (1435039_._3_._peg_._1021 or 1435039_._3_._peg_._737) and (1435039_._3_._peg_._1022 or 1435039_._3_._peg_._737) and (1435039_._3_._peg_._1023 or 1435039_._3_._peg_._738) | -
rxn05656_c: sulfoacetate transport via ABC system | H2O [cytosol] + ATP [cytosol] + Sulfoacetate [extracellular] -> ADP [cytosol] + Phosphate [cytosol] + H+ [cytosol] + Sulfoacetate [cytosol] | several | - | 1435039_._3_._peg_._1994 | -
rxn05538_c: Dipeptide transport via ABC system (gly-pro-L) | H2O [cytosol] + ATP [cytosol] + gly-pro-L [extracellular] -> ADP [cytosol] + Phosphate [cytosol] + H+ [cytosol] + gly-pro-L [cytosol] | several | 3.A.1.5.- | (1435039_._3_._peg_._1134 or 1435039_._3_._peg_._116 or 1435039_._3_._peg_._2343) or (1435039_._3_._peg_._1136 or 1435039_._3_._peg_._119 or 1435039_._3_._peg_._2345) or (1435039_._3_._peg_._1135 or 1435039_._3_._peg_._117 or 1435039_._3_._peg_._2342) or (1435039_._3_._peg_._1138 or 1435039_._3_._peg_._1490 or 1435039_._3_._peg_._183 or 1435039_._3_._peg_._2346 or 1435039_._3_._peg_._2928 or 1435039_._3_._peg_._582) | -
rxn10174_c: maltohexaose transport via ABC system | H2O [cytosol] + ATP [cytosol] + Maltohexaose [extracellular] -> ADP [cytosol] + Phosphate [cytosol] + H+ [cytosol] + Maltohexaose [cytosol] | several | - | 1435039_._3_._peg_._1768 | -
rxn12849_c: Gly-Leu ABC transporters | H2O [cytosol] + ATP [cytosol] + Gly-Leu [extracellular] -> ADP [cytosol] + Phosphate [cytosol] + H+ [cytosol] + Gly-Leu [cytosol] | several | 3.A.1.5.- | (1435039_._3_._peg_._1134 or 1435039_._3_._peg_._116 or 1435039_._3_._peg_._2343) or (1435039_._3_._peg_._1136 or 1435039_._3_._peg_._119 or 1435039_._3_._peg_._2345) or (1435039_._3_._peg_._1135 or 1435039_._3_._peg_._117 or 1435039_._3_._peg_._2342) or (1435039_._3_._peg_._1138 or 1435039_._3_._peg_._1490 or 1435039_._3_._peg_._183 or 1435039_._3_._peg_._2346 or 1435039_._3_._peg_._2928 or 1435039_._3_._peg_._582) | -
rxn05149_c: ABC-type manganese permease complex | H2O [cytosol] + ATP [cytosol] + Mn2+ [extracellular] -> ADP [cytosol] + Phosphate [cytosol] + Mn2+ [cytosol] + H+ [cytosol] | several | 3.6.3.35, 3.A.1.15.-, 7.2.2.c | 1435039_._3_._peg_._1959 and 1435039_._3_._peg_._1960 and 1435039_._3_._peg_._1961 | -
rxn05468_c: O2 transport via diffusion | O2 [extracellular] <-> O2 [cytosol] | several | - | - | -
rxn05534_c: Dipeptide transport via ABC system (gly-glu) | H2O [cytosol] + ATP [cytosol] + gly-glu-L [extracellular] -> ADP [cytosol] + Phosphate [cytosol] + H+ [cytosol] + gly-glu-L [cytosol] | several | - | (1435039_._3_._peg_._1134 or 1435039_._3_._peg_._116 or 1435039_._3_._peg_._2343) or (1435039_._3_._peg_._1136 or 1435039_._3_._peg_._119 or 1435039_._3_._peg_._2345) or (1435039_._3_._peg_._1135 or 1435039_._3_._peg_._117 or 1435039_._3_._peg_._2342) or (1435039_._3_._peg_._1138 or 1435039_._3_._peg_._1490 or 1435039_._3_._peg_._183 or 1435039_._3_._peg_._2346 or 1435039_._3_._peg_._2928 or 1435039_._3_._peg_._582) | -
rxn05621_c: methanesulfonate transport via ABC system | H2O [cytosol] + ATP [cytosol] + methanesulfonate [extracellular] -> ADP [cytosol] + Phosphate [cytosol] + H+ [cytosol] + methanesulfonate [cytosol] | several | - | 1435039_._3_._peg_._1994 | -
rxn05540_c: oligopeptide-transporting ATPase | H2O [cytosol] + ATP [cytosol] + Ala-Gln [extracellular] -> ADP [cytosol] + Phosphate [cytosol] + H+ [cytosol] + Ala-Gln [cytosol] | several | 3.6.3.23, 3.A.1.5.- | (1435039_._3_._peg_._1134 or 1435039_._3_._peg_._116 or 1435039_._3_._peg_._2343) or (1435039_._3_._peg_._1136 or 1435039_._3_._peg_._119 or 1435039_._3_._peg_._2345) or (1435039_._3_._peg_._1135 or 1435039_._3_._peg_._117 or 1435039_._3_._peg_._2342) or (1435039_._3_._peg_._1138 or 1435039_._3_._peg_._1490 or 1435039_._3_._peg_._183 or 1435039_._3_._peg_._2346 or 1435039_._3_._peg_._2928 or 1435039_._3_._peg_._582) | -
rxn05197_c: Uracil permease | H+ [extracellular] + Uracil [extracellular] <-> H+ [cytosol] + Uracil [cytosol] | several | 2.A.40.-.- | 1435039_._3_._peg_._1359 | -
rxn05155_c: ATP phosphohydrolase (polar-amino-acid-importing) | H2O [cytosol] + ATP [cytosol] + L-Glutamine [extracellular] -> ADP [cytosol] + Phosphate [cytosol] + L-Glutamine [cytosol] + H+ [cytosol] | several | 3.6.3.21, 7.4.2.1 | 1435039_._3_._peg_._1149 or 1435039_._3_._peg_._365 | -
rxn05536_c: Dipeptide transport via ABC system (met-ala) | H2O [cytosol] + ATP [cytosol] + met-L-ala-L [extracellular] -> ADP [cytosol] + Phosphate [cytosol] + H+ [cytosol] + met-L-ala-L [cytosol] | several | 3.A.1.5.- | (1435039_._3_._peg_._1134 or 1435039_._3_._peg_._116 or 1435039_._3_._peg_._2343) or (1435039_._3_._peg_._1136 or 1435039_._3_._peg_._119 or 1435039_._3_._peg_._2345) or (1435039_._3_._peg_._1135 or 1435039_._3_._peg_._117 or 1435039_._3_._peg_._2342) or (1435039_._3_._peg_._1138 or 1435039_._3_._peg_._1490 or 1435039_._3_._peg_._183 or 1435039_._3_._peg_._2346 or 1435039_._3_._peg_._2928 or 1435039_._3_._peg_._582) | -
rxn05546_c: Dipeptide transport via ABC system (gly-asn) | H2O [cytosol] + ATP [cytosol] + gly-asn-L [extracellular] -> ADP [cytosol] + Phosphate [cytosol] + H+ [cytosol] + gly-asn-L [cytosol] | several | 3.A.1.5.- | (1435039_._3_._peg_._1134 or 1435039_._3_._peg_._116 or 1435039_._3_._peg_._2343) or (1435039_._3_._peg_._1136 or 1435039_._3_._peg_._119 or 1435039_._3_._peg_._2345) or (1435039_._3_._peg_._1135 or 1435039_._3_._peg_._117 or 1435039_._3_._peg_._2342) or (1435039_._3_._peg_._1138 or 1435039_._3_._peg_._1490 or 1435039_._3_._peg_._183 or 1435039_._3_._peg_._2346 or 1435039_._3_._peg_._2928 or 1435039_._3_._peg_._582) | -
rxn05206_c: Potassium uptake | K+ [extracellular] <-> K+ [cytosol] | several | 1.A.1.-.- | 1435039_._3_._peg_._2466 | -
rxn05543_c: oligopeptide-transporting ATPase | H2O [cytosol] + ATP [cytosol] + Ala-His [extracellular] -> ADP [cytosol] + Phosphate [cytosol] + H+ [cytosol] + Ala-His [cytosol] | several | 3.6.3.23, 3.A.1.5.- | (1435039_._3_._peg_._1134 or 1435039_._3_._peg_._116 or 1435039_._3_._peg_._2343) or (1435039_._3_._peg_._1136 or 1435039_._3_._peg_._119 or 1435039_._3_._peg_._2345) or (1435039_._3_._peg_._1135 or 1435039_._3_._peg_._117 or 1435039_._3_._peg_._2342) or (1435039_._3_._peg_._1138 or 1435039_._3_._peg_._1490 or 1435039_._3_._peg_._183 or 1435039_._3_._peg_._2346 or 1435039_._3_._peg_._2928 or 1435039_._3_._peg_._582) | -
rxn05177_c: thiamine transport via ABC system | H2O [cytosol] + ATP [cytosol] + Thiamin [extracellular] -> ADP [cytosol] + Phosphate [cytosol] + H+ [cytosol] + Thiamin [cytosol] | several | 7.6.2.p | 1435039_._3_._peg_._2923 and 1435039_._3_._peg_._2924 | -
rxn05593_c: Myo-inositol transporter 1 | H+ [extracellular] + L-Inositol [extracellular] <-> H+ [cytosol] + L-Inositol [cytosol] | several | - | 1435039_._3_._peg_._2193 | -
rxn05467_c: CO2 transporter via diffusion | CO2 [extracellular] <-> CO2 [cytosol] | several | - | - | -
rxn10181_c: NMN permease | Nicotinamide ribonucleotide [extracellular] -> Nicotinamide ribonucleotide [cytosol] | several | - | - | -
rxn10180_c: Pantothenate sodium symporter | PAN [extracellular] + Na+ [extracellular] -> PAN [cytosol] + Na+ [cytosol] | several | - | - | -
rxn05244_c: Branched chain amino acid:H+ symporter (Isoleucine) | H+ [extracellular] + L-Isoleucine [extracellular] -> H+ [cytosol] + L-Isoleucine [cytosol] | several | - | - | -
rxn10161_c: Octadecanoate transport via proton symport | H+ [extracellular] + ocdca [extracellular] -> H+ [cytosol] + ocdca [cytosol] | several | - | - | -
rxn10473_c: chlorideion transport out via diffusion | Cl- [extracellular] -> Cl- [cytosol] | several | - | - | -
rxn05255_c: folate transport via proton simport | H+ [extracellular] + Folate [extracellular] -> H+ [cytosol] + Folate [cytosol] | several | - | - | -
rxn05303_c: ARGt2 | L-Arginine [extracellular] + H+ [extracellular] -> L-Arginine [cytosol] + H+ [cytosol] | several | - | - | -
rxn05514_c: calcium transport in/out via proton antiporter | Ca2+ [extracellular] + H+ [cytosol] -> Ca2+ [cytosol] + H+ [extracellular] | several | 2.A.19.-.- | - | -
rxn05148_c: Heme transport via ABC system | H2O [cytosol] + ATP [cytosol] + Heme [extracellular] -> ADP [cytosol] + Phosphate [cytosol] + Heme [cytosol] + H+ [cytosol] | several | - | - | -
rxn05669_c: L-valine transport in via proton symport | H+ [extracellular] + L-Valine [extracellular] -> H+ [cytosol] + L-Valine [cytosol] | several | - | - | -
rxn05663_c: L-tryptophan transport in via proton symport | L-Tryptophan [extracellular] + H+ [extracellular] -> L-Tryptophan [cytosol] + H+ [cytosol] | several | 2.A.3.1.- | - | -
rxn05651_c: sulfate transport in via proton symport | Sulfate [extracellular] + H+ [extracellular] -> Sulfate [cytosol] + H+ [cytosol] | several | 2.A.53.-.- | - | -
rxn05175_c: spermidine transport via ABC system | H2O [cytosol] + ATP [cytosol] + Spermidine [extracellular] -> ADP [cytosol] + Phosphate [cytosol] + H+ [cytosol] + Spermidine [cytosol] | several | 3.6.3.31 | - | -
rxn12664_c: Menaquinone transport | Menaquinone 7 [extracellular] -> Menaquinone 7 [cytosol] | several | - | - | -
rxn10481_c: Copper transport via ABC system | H2O [cytosol] + ATP [cytosol] + Cu2+ [extracellular] -> ADP [cytosol] + Phosphate [cytosol] + Cu2+ [cytosol] + H+ [cytosol] | several | - | 1435039_._3_._peg_._2207 or 1435039_._3_._peg_._399 or 1435039_._3_._peg_._531 | -
rxn05528_c: Copper-transporting ATPase | H2O [cytosol] + ATP [cytosol] + Cu2+ [cytosol] -> ADP [cytosol] + Phosphate [cytosol] + Cu2+ [extracellular] + H+ [cytosol] | several | 3.6.3.-, 3.6.3.4, 3.A.3.-.- | 1435039_._3_._peg_._2207 or 1435039_._3_._peg_._399 or 1435039_._3_._peg_._531 | -
rxn10571_c: Mg2+-importing ATPase | H2O [cytosol] + ATP [cytosol] + Mg [extracellular] -> ADP [cytosol] + Phosphate [cytosol] + H+ [cytosol] + Mg [cytosol] | several | 3.6.3.2, 7.2.2.m | - | -
rxn05616_c: magnesium transport in/out via permease (no H+) | Mg [cytosol] <-> Mg [extracellular] | several | 1.A.35.-.- | 1435039_._3_._peg_._1818 or 1435039_._3_._peg_._2529 or 1435039_._3_._peg_._449 | -
rxn05160_c: monosaccharide-transporting ATPase | H2O [cytosol] + ATP [cytosol] + D-Ribose [extracellular] -> ADP [cytosol] + Phosphate [cytosol] + H+ [cytosol] + D-Ribose [cytosol] | several | 3.6.3.17 | (1435039_._3_._peg_._265 or 1435039_._3_._peg_._2913) and (1435039_._3_._peg_._266 or 1435039_._3_._peg_._2912) and (1435039_._3_._peg_._267 or 1435039_._3_._peg_._2911) | -
rxn05644_c: D-ribose transport out via ABC system | H2O [cytosol] + ATP [cytosol] + D-Ribose [cytosol] -> ADP [cytosol] + Phosphate [cytosol] + H+ [cytosol] + D-Ribose [extracellular] | several | 3.A.1.2.- | (1435039_._3_._peg_._265 or 1435039_._3_._peg_._2913) and (1435039_._3_._peg_._266 or 1435039_._3_._peg_._2912) and (1435039_._3_._peg_._267 or 1435039_._3_._peg_._2911) | -